SRR22360822_bin.23 (ParkinsonLab/Chicken_microbiome): tetrapyrrole biosynthesis I (from glutamate)
Organism: an organism or community that the file does not name
6 reactions and 6 genes.

1. 5-aminolevulinate hydro-lyase (adding 5-aminolevulinate and cyclizing; porphobilinogen-forming), EC 4.2.1.24
   2 5-Aminolevulinate => 2 H2O + H+ + Porphobilinogen  (cytosol)
   Genes: k141_128938_5351_4437

2. porphobilinogen:(4-[2-carboxyethyl]-3-[carboxymethyl]pyrrol-2-yl)methyltransferase (hydrolysing), EC 2.5.1.61, 4.3.1.8
   H2O + 4 Porphobilinogen => 4 NH3 + Hydroxymethylbilane  (cytosol)
   Genes: k141_128938_6307_5447

3. Hydroxymethylbilane hydro-lyase(cyclizing), EC 4.2.1.75
   Hydroxymethylbilane <=> H2O + UroporphyrinogenIII  (cytosol)
   Genes: k141_128938_9287_7857

4. (S)-4-Amino-5-oxopentanoate 4,5-aminomutase, EC 5.4.3.8
   5-Aminolevulinate <=> L-Glutamate1-semialdehyde  (cytosol)
   Genes: k141_128938_4419_3142

5. L-glutamate-semialdehyde: NADP+ oxidoreductase(L-glutamyl-tRNA(Glu)-forming), EC 1.2.1.70
   H+ + NADPH + L-Glutamyl-tRNA-Glu => NADP + L-Glutamate1-semialdehyde + tRNA-Glu  (cytosol)
   Genes: k141_128938_7539_6547

6. L-Glutamate:tRNA(Glu) ligase (AMP-forming), EC 6.1.1.24
   ATP + L-Glutamate + tRNA-Glu => PPi + H+ + AMP + L-Glutamyl-tRNA-Glu  (cytosol)
   Genes: k141_94378_2042_3580